Path2Models BMID000000140590: Zeatin biosynthesis
Organism: Methylobacterium extorquens (strain CM4 / NCIMB 13688)
1 reaction and 1 gene.
The model assigns no subsystems; reactions are grouped by the KEGG pathway of their KEGG reaction, so a group may be only a fragment of its pathway. Arrows are two-way because the pipeline did not curate directions.

1. delta2-isopentenyl-diphosphate:tRNA isopentenyltransferase (MNXR59223_i), EC 2.5.1.75, 2.5.1.8
   Dimethylallyl diphosphate + polynucleotide <-> diphosphate(3-) + tRNA containing 6-isopentenyladenosine  (intracellular)
   Genes: Mchl_2881